A KEGG organism pathway
Organism: Oceanobacillus sp. 143 (Prokaryotes > Bacteria > Bacillati > Bacillota)
Projected from a reference pathway through KEGG orthologs, so not all of it need apply to this organism.

Reaction sequence 1:
Step 1: L-Serine => O-Acetyl-L-serine. L-Serine + Acetyl-CoA <=> O-Acetyl-L-serine + CoA (R00586, EC 2.3.1.30). Catalysed by serine O-acetyltransferase: CV093_17930.
Step 2: O-Acetyl-L-serine + Hydrogen sulfide => L-Cysteine. O-Acetyl-L-serine + Hydrogen sulfide <=> L-Cysteine + Acetate (R00897, EC 2.5.1.47). Catalysed by cysteine synthase: cysK (CV093_10425).

Reaction sequence 2:
Step 1: Pyruvate => (S)-2-Acetolactate. (S)-2-Acetolactate + CO2 <=> 2 Pyruvate (R00226, EC 2.2.1.6). Catalysed by acetolactate synthase I/III small subunit: ilvN (CV093_15825).
Step 2: (S)-2-Acetolactate <=> 3-Hydroxy-3-methyl-2-oxobutanoic acid (R05071, EC 1.1.1.86). Catalysed by ketol-acid reductoisomerase: ilvC (CV093_15820).
Step 3: 3-Hydroxy-3-methyl-2-oxobutanoic acid => (R)-2,3-Dihydroxy-3-methylbutanoate. (R)-2,3-Dihydroxy-3-methylbutanoate + NADP+ <=> 3-Hydroxy-3-methyl-2-oxobutanoic acid + NADPH + H+ (R04440, EC 1.1.1.86). Catalysed by ketol-acid reductoisomerase: ilvC.
  Alternative to steps 2-3: (S)-2-Acetolactate => (R)-2,3-Dihydroxy-3-methylbutanoate. (R)-2,3-Dihydroxy-3-methylbutanoate + NADP+ <=> (S)-2-Acetolactate + NADPH + H+ (R04439, EC 1.1.1.86). Catalysed by ketol-acid reductoisomerase: ilvC.
Step 4: (R)-2,3-Dihydroxy-3-methylbutanoate => 3-Methyl-2-oxobutanoic acid. (R)-2,3-Dihydroxy-3-methylbutanoate <=> 3-Methyl-2-oxobutanoic acid + H2O (R04441, EC 4.2.1.9). Catalysed by dihydroxy-acid dehydratase: ilvD (CV093_15835).
Step 5: 3-Methyl-2-oxobutanoic acid <=> L-Valine. L-Valine + 2-Oxoglutarate <=> 3-Methyl-2-oxobutanoic acid + L-Glutamate (R01214, EC 2.6.1.42). Catalysed by branched-chain amino acid aminotransferase: CV093_15855.
Step 6: New starting compound: 2-Oxobutanoate => (S)-2-Aceto-2-hydroxybutanoate. Pyruvate + 2-Oxobutanoate <=> (S)-2-Aceto-2-hydroxybutanoate + CO2 (R08648, EC 2.2.1.6). Catalysed by acetolactate synthase I/III small subunit: ilvN.
Step 7: (S)-2-Aceto-2-hydroxybutanoate <=> (R)-3-Hydroxy-3-methyl-2-oxopentanoate (R05069, EC 1.1.1.86). Catalysed by ketol-acid reductoisomerase: ilvC.
Step 8: (R)-3-Hydroxy-3-methyl-2-oxopentanoate => (R)-2,3-Dihydroxy-3-methylpentanoate. (R)-2,3-Dihydroxy-3-methylpentanoate + NADP+ <=> (R)-3-Hydroxy-3-methyl-2-oxopentanoate + NADPH + H+ (R05068, EC 1.1.1.86). Catalysed by ketol-acid reductoisomerase: ilvC.
Step 9: (R)-2,3-Dihydroxy-3-methylpentanoate => (S)-3-Methyl-2-oxopentanoic acid. (R)-2,3-Dihydroxy-3-methylpentanoate <=> (S)-3-Methyl-2-oxopentanoic acid + H2O (R05070, EC 4.2.1.9). Catalysed by dihydroxy-acid dehydratase: ilvD.
Step 10: (S)-3-Methyl-2-oxopentanoic acid <=> L-Isoleucine. L-Isoleucine + 2-Oxoglutarate <=> (S)-3-Methyl-2-oxopentanoic acid + L-Glutamate (R02199, EC 2.6.1.42). Catalysed by branched-chain amino acid aminotransferase: CV093_15855.

Reaction sequence 3 (genes listed for only part of it):
Step 1: 5-Phospho-alpha-D-ribose 1-diphosphate => 1-(5-Phospho-D-ribosyl)-ATP. 1-(5-Phospho-D-ribosyl)-ATP + Diphosphate <=> ATP + 5-Phospho-alpha-D-ribose 1-diphosphate (R01071, EC 2.4.2.17). Catalysed by ATP phosphoribosyltransferase regulatory subunit: hisZ (CV093_02845).
Step 2: 1-(5-Phospho-D-ribosyl)-ATP => Phosphoribosyl-AMP. 1-(5-Phospho-D-ribosyl)-ATP + H2O <=> Phosphoribosyl-AMP + Diphosphate (R04035, EC 3.6.1.31). Catalysed by phosphoribosyl-AMP cyclohydrolase / phosphoribosyl-ATP pyrophosphohydrolase: CV093_02810.
Step 3: Phosphoribosyl-AMP => 5-(5-Phospho-D-ribosylaminoformimino)-1-(5-phosphoribosyl)-imidazole-4-carboxamide. Phosphoribosyl-AMP + H2O <=> 5-(5-Phospho-D-ribosylaminoformimino)-1-(5-phosphoribosyl)-imidazole-4-carboxamide (R04037, EC 3.5.4.19). Catalysed by phosphoribosyl-AMP cyclohydrolase / phosphoribosyl-ATP pyrophosphohydrolase: CV093_02810.
Step 4: 5-(5-Phospho-D-ribosylaminoformimino)-1-(5-phosphoribosyl)-imidazole-4-carboxamide <=> N-(5'-Phospho-D-1'-ribulosylformimino)-5-amino-1-(5''-phospho-D-ribosyl)-4-imidazolecarboxamide (R04640, EC 5.3.1.16). Catalysed by phosphoribosylformimino-5-aminoimidazole carboxamide ribotide isomerase: hisA (CV093_02820).
Step 5: N-(5'-Phospho-D-1'-ribulosylformimino)-5-amino-1-(5''-phospho-D-ribosyl)-4-imidazolecarboxamide => D-erythro-1-(Imidazol-4-yl)glycerol 3-phosphate. N-(5'-Phospho-D-1'-ribulosylformimino)-5-amino-1-(5''-phospho-D-ribosyl)-4-imidazolecarboxamide + L-Glutamine <=> D-erythro-1-(Imidazol-4-yl)glycerol 3-phosphate + 1-(5'-Phosphoribosyl)-5-amino-4-imidazolecarboxamide + L-Glutamate (R04558, EC 4.3.2.10). Catalysed by imidazole glycerol-phosphate synthase subunit HisF: hisF (CV093_02815); imidazole glycerol-phosphate synthase subunit HisH: hisH (CV093_02825).
Step 6: D-erythro-1-(Imidazol-4-yl)glycerol 3-phosphate => 3-(Imidazol-4-yl)-2-oxopropyl phosphate. D-erythro-1-(Imidazol-4-yl)glycerol 3-phosphate <=> 3-(Imidazol-4-yl)-2-oxopropyl phosphate + H2O (R03457, EC 4.2.1.19). Catalysed by imidazoleglycerol-phosphate dehydratase: hisB (CV093_02830).
Step 7: 3-(Imidazol-4-yl)-2-oxopropyl phosphate => L-Histidinol phosphate. Reaction R03243. No gene is listed for this step.
Step 8: L-Histidinol phosphate => L-Histidinol. L-Histidinol phosphate + H2O <=> L-Histidinol + Orthophosphate (R03013, EC 3.1.3.15). Catalysed by histidinol-phosphatase (PHP family): CV093_02850, CV093_18250.
Step 9: L-Histidinol => L-Histidinal. Reaction R03012. No gene is listed for this step.
Step 10: L-Histidinal => L-Histidine. Reaction R01163. No gene is listed for this step.

Reaction sequence 4 (genes listed for only part of it):
Step 1: L-Aspartate => 4-Phospho-L-aspartate. Reaction R00480. No gene is listed for this step.
Step 2: 4-Phospho-L-aspartate => L-Aspartate 4-semialdehyde. L-Aspartate 4-semialdehyde + Orthophosphate + NADP+ <=> 4-Phospho-L-aspartate + NADPH + H+ (R02291, EC 1.2.1.11). Catalysed by aspartate-semialdehyde dehydrogenase: asd (CV093_09925).
Step 3: L-Aspartate 4-semialdehyde => (2S,4S)-4-Hydroxy-2,3,4,5-tetrahydrodipicolinate. L-Aspartate 4-semialdehyde + Pyruvate <=> (2S,4S)-4-Hydroxy-2,3,4,5-tetrahydrodipicolinate + H2O (R10147, EC 4.3.3.7). Catalysed by 4-hydroxy-tetrahydrodipicolinate synthase: CV093_04985, dapA (CV093_09935).
Step 4: (2S,4S)-4-Hydroxy-2,3,4,5-tetrahydrodipicolinate => 2,3,4,5-Tetrahydrodipicolinate. 2,3,4,5-Tetrahydrodipicolinate + NAD+ + H2O <=> (2S,4S)-4-Hydroxy-2,3,4,5-tetrahydrodipicolinate + NADH + H+ (R04198, EC 1.17.1.8). Catalysed by 4-hydroxy-tetrahydrodipicolinate reductase: CV093_11085. Alternatively: 2,3,4,5-Tetrahydrodipicolinate + NADP+ + H2O <=> (2S,4S)-4-Hydroxy-2,3,4,5-tetrahydrodipicolinate + NADPH + H+ (R04199, EC 1.17.1.8). Catalysed by 4-hydroxy-tetrahydrodipicolinate reductase: CV093_11085.
Step 5: 2,3,4,5-Tetrahydrodipicolinate => L-2-Amino-6-oxoheptanedioate. L-2-Amino-6-oxoheptanedioate <=> 2,3,4,5-Tetrahydrodipicolinate + H2O (R04336). Non-enzymatic.
Step 6: L-2-Amino-6-oxoheptanedioate => meso-2,6-Diaminoheptanedioate. meso-2,6-Diaminoheptanedioate + NADP+ + H2O <=> L-2-Amino-6-oxoheptanedioate + Ammonia + NADPH + H+ (R02755, EC 1.4.1.16). Catalysed by diaminopimelate dehydrogenase: CV093_05415.
Step 7: meso-2,6-Diaminoheptanedioate => L-Lysine. Reaction R00451. No gene is listed for this step.

Reaction sequence 5 (genes listed for only part of it):
Step 1: L-Methionine => S-Adenosyl-L-methionine. Orthophosphate + Diphosphate + S-Adenosyl-L-methionine <=> ATP + L-Methionine + H2O (R00177, EC 2.5.1.6). Catalysed by S-adenosylmethionine synthetase: CV093_14005.
Step 2: S-Adenosyl-L-methionine <=> S-Adenosyl-L-homocysteine (R10404, EC 2.1.1.-). Catalysed by putative AdoMet-dependent methyltransferase: CV093_07405.
Step 3: S-Adenosyl-L-homocysteine => S-Ribosyl-L-homocysteine. S-Adenosyl-L-homocysteine + H2O <=> S-Ribosyl-L-homocysteine + Adenine (R00194, EC 3.2.2.9). Catalysed by adenosylhomocysteine nucleosidase: mtnN (CV093_12245).
Step 4: S-Ribosyl-L-homocysteine => L-Homocysteine. S-Ribosyl-L-homocysteine <=> (S)-4,5-Dihydroxypentane-2,3-dione + L-Homocysteine (R01291, EC 4.4.1.21). Catalysed by S-ribosylhomocysteine lyase: CV093_06340, CV093_07015.
Step 5: L-Homocysteine => L-Cystathionine. Reaction R10305. No gene is listed for this step.
Step 6: L-Cystathionine => L-Cysteine. Reaction R01001. No gene is listed for this step.

Reaction sequence 6 (genes listed for only part of it):
Step 1: Pyruvate => (R)-2-Methylmalate. Reaction R07399. No gene is listed for this step.
Step 2: (R)-2-Methylmalate => 2-Methylmaleate. (R)-2-Methylmalate <=> 2-Methylmaleate + H2O (R03896, EC 4.2.1.35). Catalysed by 3-isopropylmalate/(R)-2-methylmalate dehydratase large subunit: leuC (CV093_15805); 3-isopropylmalate/(R)-2-methylmalate dehydratase small subunit: leuD (CV093_15800).
Step 3: 2-Methylmaleate => D-erythro-3-Methylmalate. 2-Methylmaleate + H2O <=> D-erythro-3-Methylmalate (R03898, EC 4.2.1.35). Catalysed by 3-isopropylmalate/(R)-2-methylmalate dehydratase large subunit: leuC; 3-isopropylmalate/(R)-2-methylmalate dehydratase small subunit: leuD.
Step 4: D-erythro-3-Methylmalate => 2-Oxobutanoate. 2-Oxobutanoate + CO2 + NADH + H+ <=> D-erythro-3-Methylmalate + NAD+ (R00994, EC 1.1.1.85). Catalysed by 3-isopropylmalate dehydrogenase: leuB (CV093_15810).

Further reactions:
  N-Succinyl-2-L-amino-6-oxoheptanedioate => N-Succinyl-LL-2,6-diaminoheptanedioate. N-Succinyl-LL-2,6-diaminoheptanedioate + 2-Oxoglutarate <=> N-Succinyl-2-L-amino-6-oxoheptanedioate + L-Glutamate (R04475, EC 2.6.1.17). Catalysed by acetylornithine/N-succinyldiaminopimelate aminotransferase: CV093_07240.
  N-Acetyl-L-glutamate => N-Acetyl-L-glutamate 5-phosphate. ATP + N-Acetyl-L-glutamate <=> ADP + N-Acetyl-L-glutamate 5-phosphate (R02649, EC 2.7.2.8). Catalysed by acetylglutamate kinase: argB (CV093_07235).
  N-Acetyl-L-glutamate 5-semialdehyde => N-Acetylornithine. N-Acetylornithine + 2-Oxoglutarate <=> N-Acetyl-L-glutamate 5-semialdehyde + L-Glutamate (R02283, EC 2.6.1.11). Catalysed by acetylornithine/N-succinyldiaminopimelate aminotransferase: CV093_07240.
  Shikimate => Shikimate 3-phosphate. ATP + Shikimate <=> ADP + Shikimate 3-phosphate (R02412, EC 2.7.1.71). Catalysed by shikimate kinase: CV093_14870.
  Shikimate 3-phosphate => 5-O-(1-Carboxyvinyl)-3-phosphoshikimate. Phosphoenolpyruvate + Shikimate 3-phosphate <=> Orthophosphate + 5-O-(1-Carboxyvinyl)-3-phosphoshikimate (R03460, EC 2.5.1.19). Catalysed by 3-phosphoshikimate 1-carboxyvinyltransferase: aroA (CV093_11145).
  5-O-(1-Carboxyvinyl)-3-phosphoshikimate => Chorismate. 5-O-(1-Carboxyvinyl)-3-phosphoshikimate <=> Chorismate + Orthophosphate (R01714, EC 4.2.3.5). Catalysed by chorismate synthase: aroC (CV093_11165).
  Glycerone phosphate <=> D-Glyceraldehyde 3-phosphate. D-Glyceraldehyde 3-phosphate <=> Glycerone phosphate (R01015, EC 5.3.1.1). Catalysed by triosephosphate isomerase (TIM): CV093_14715.
  D-Glyceraldehyde 3-phosphate <=> 3-Phospho-D-glyceroyl phosphate. D-Glyceraldehyde 3-phosphate + Orthophosphate + NAD+ <=> 3-Phospho-D-glyceroyl phosphate + NADH + H+ (R01061, EC 1.2.1.59). Catalysed by glyceraldehyde-3-phosphate dehydrogenase (NAD(P)+) (phosphorylating): CV093_13070.
  D-Glyceraldehyde 3-phosphate <=> 3-Phospho-D-glyceroyl phosphate. D-Glyceraldehyde 3-phosphate + Orthophosphate + NADP+ <=> 3-Phospho-D-glyceroyl phosphate + NADPH + H+ (R01063, EC 1.2.1.59). Catalysed by glyceraldehyde-3-phosphate dehydrogenase (NAD(P)+) (phosphorylating): CV093_13070.
  L-Threonine => 2-Oxobutanoate. L-Threonine <=> 2-Oxobutanoate + Ammonia (R00996, EC 4.3.1.19). Catalysed by threonine dehydratase: ilvA (CV093_15795).
  Chorismate => Anthranilate. Chorismate + Ammonia <=> Anthranilate + Pyruvate + H2O (R00985, EC 4.1.3.27). Catalysed by anthranilate synthase component II: CV093_02640.
  Chorismate => Anthranilate. Chorismate + L-Glutamine <=> Anthranilate + Pyruvate + L-Glutamate (R00986, EC 4.1.3.27). Catalysed by anthranilate synthase component II: CV093_02640.
  N-(5-Phospho-D-ribosyl)anthranilate <=> 1-(2-Carboxyphenylamino)-1-deoxy-D-ribulose 5-phosphate (R03509, EC 5.3.1.24). Catalysed by phosphoribosylanthranilate isomerase: CV093_02625.
  Indoleglycerol phosphate => L-Tryptophan. L-Serine + Indoleglycerol phosphate <=> L-Tryptophan + D-Glyceraldehyde 3-phosphate + H2O (R02722, EC 4.2.1.20). Catalysed by tryptophan synthase alpha chain: CV093_02615; tryptophan synthase beta chain: trpB (CV093_20210).
  D-Erythrose 4-phosphate + D-Fructose 6-phosphate <=> Sedoheptulose 7-phosphate + D-Glyceraldehyde 3-phosphate. Sedoheptulose 7-phosphate + D-Glyceraldehyde 3-phosphate <=> D-Erythrose 4-phosphate + D-Fructose 6-phosphate (R08575, EC 2.2.1.2). Catalysed by transaldolase: fsa (CV093_19080).
  D-Fructose 1,6-bisphosphate <=> D-Glyceraldehyde 3-phosphate. D-Fructose 1,6-bisphosphate <=> Glycerone phosphate + D-Glyceraldehyde 3-phosphate (R01068, EC 4.1.2.13). Catalysed by fructose-bisphosphate aldolase, class II: fba (CV093_19085).
  (S)-1-Pyrroline-5-carboxylate => L-Proline. L-Proline + NADP+ <=> (S)-1-Pyrroline-5-carboxylate + NADPH + H+ (R01251, EC 1.5.1.2). Catalysed by pyrroline-5-carboxylate reductase: proC (CV093_08585).
  3-Phospho-D-glycerate <=> 3-Phosphonooxypyruvate. 3-Phospho-D-glycerate + NAD+ <=> 3-Phosphonooxypyruvate + NADH + H+ (R01513, EC 1.1.1.95). Catalysed by D-3-phosphoglycerate dehydrogenase / 2-oxoglutarate reductase: CV093_15845.
  Chorismate <=> Prephenate (R01715, EC 5.4.99.5). Catalysed by chorismate mutase: aroH (CV093_11155).
  Oxaloacetate + Acetyl-CoA => Citrate. Citrate + CoA <=> Acetyl-CoA + H2O + Oxaloacetate (R00351, EC 2.3.3.1). Catalysed by citrate synthase: mmgD (CV093_16380).
  D-Ribose 5-phosphate => 5-Phospho-alpha-D-ribose 1-diphosphate. ATP + D-Ribose 5-phosphate <=> AMP + 5-Phospho-alpha-D-ribose 1-diphosphate (R01049, EC 2.7.6.1). Catalysed by ribose-phosphate pyrophosphokinase: CV093_00295.
  alpha-Isopropylmalate => (2R,3S)-3-Isopropylmalate. (2R,3S)-3-Isopropylmalate <=> alpha-Isopropylmalate (R10170, EC 4.2.1.33). Catalysed by 3-isopropylmalate/(R)-2-methylmalate dehydratase large subunit: leuC; 3-isopropylmalate/(R)-2-methylmalate dehydratase small subunit: leuD.
  (2R,3S)-3-Isopropylmalate => 4-Methyl-2-oxopentanoate. (2R,3S)-3-Isopropylmalate + NAD+ <=> 4-Methyl-2-oxopentanoate + CO2 + NADH + H+ (R10052, EC 1.1.1.85). Catalysed by 3-isopropylmalate dehydrogenase: leuB.
  L-Serine => Pyruvate. L-Serine <=> Pyruvate + Ammonia (R00220, EC 4.3.1.17, 4.3.1.19). Catalysed by L-serine dehydratase: sdaAB (CV093_09420), sdaAA (CV093_09425); threonine dehydratase: ilvA.
  (S)-1-Pyrroline-5-carboxylate => L-Proline. L-Proline + NAD+ <=> (S)-1-Pyrroline-5-carboxylate + NADH + H+ (R01248, EC 1.5.1.2). Catalysed by pyrroline-5-carboxylate reductase: proC.
  O-Phospho-L-serine => L-Cysteine. O-Phospho-L-serine + Hydrogen sulfide <=> L-Cysteine + Orthophosphate (R07274, EC 2.5.1.47). Catalysed by cysteine synthase: cysK.
  L-Leucine <=> 4-Methyl-2-oxopentanoate. L-Leucine + 2-Oxoglutarate <=> 4-Methyl-2-oxopentanoate + L-Glutamate (R01090, EC 2.6.1.42). Catalysed by branched-chain amino acid aminotransferase: CV093_15855.

The pathway described above: Biosynthesis of amino acids - Oceanobacillus sp. 143
KEGG pathway ocb01230
Class: Pathway map

Modules complete in this genome:
  Cysteine biosynthesis, serine => cysteine (M00021)
  PRPP biosynthesis, ribose-5P => PRPP (M00005)
